Pathway: Biosynthesis of unsaturated fatty acids - Marinobacter sp. RI1
KEGG pathway mrx01040
Organism: Marinobacter sp. RI1 (Prokaryotes > Bacteria > other Gammaproteobacteria > Marinobacter)
The steps and any description are KEGG's general ones. This genome's genes are matched to them by orthology.
Only part of this genome's gene assignments is listed here.
Class: Metabolism > Lipid metabolism

Reactions:
  Palmitoyl-CoA => Hexadecanoic acid. Palmitoyl-CoA + H2O <=> CoA + Hexadecanoic acid (R01274, EC 3.1.2.20). Catalysed by acyl-CoA thioesterase II: tesB (MspRI1_08190).
